Path2Models BMID000000142201: Nicotinate and nicotinamide metabolism
Organism: Thioflavicoccus mobilis 8321
13 reactions and 11 genes.
The model assigns no subsystems; reactions are grouped by the KEGG pathway of their KEGG reaction, so a group may be only a fragment of its pathway. Arrows are two-way because the pipeline did not curate directions.

- H(+) + hydrogen peroxide + Iminoaspartate <=> dioxygen + L-aspartate(1-) in the intracellular. L-aspartate:oxygen oxidoreductase (EC 1.4.3.16), encoded by Thimo_2006.
- H(+) + H(+) + Iminoaspartate + NADPH <=> L-aspartate(1-) + NADP(+) in the intracellular. L-aspartate:NADP+ oxidoreductase (deaminating) (EC 1.4.1.21), encoded by Thimo_2006.
- H(+) + H(+) + NADH(2-) + Iminoaspartate <=> L-aspartate(1-) + NAD(+) in the intracellular. L-aspartate:NAD+ oxidoreductase (deaminating) (EC 1.4.1.21), encoded by Thimo_2006.
- H2O + ATP + deamido-NAD(2-) + L-glutamine zwitterion <=> H(+) + diphosphate(3-) + AMP + NAD(+) + L-glutamate in the intracellular. Deamido-NAD+:L-glutamine amido-ligase (AMP-forming) (EC 6.3.1.5, 6.3.5.1), encoded by Thimo_2189.
- H(+) + ATP + beta-nicotinamide D-ribonucleotide <=> diphosphate(3-) + NAD(+) in the intracellular. ATP:nicotinamide-nucleotide adenylyltransferase (EC 2.7.7.1, 2.7.7.18), encoded by Thimo_1080.
- H(+) + NADP(+) + ADP <=> ATP + NAD(+) in the intracellular. ATP:NAD+ 2'-phosphotransferase (EC 2.7.1.23), encoded by Thimo_2539 or Thimo_0237 or Thimo_0238 or Thimo_2059.
- NADPH + NAD(+) <=> NADH(2-) + NADP(+) in the intracellular. NADPH:NAD+ oxidoreductase (EC 1.6.1.1, 1.6.1.2), encoded by Thimo_2059 or Thimo_0237 or Thimo_0238 or Thimo_2539.
- H(+) + diphosphate(3-) + AMP + NAD(+) <=> NH4(+) + ATP + deamido-NAD(2-) in the intracellular. deamido-NAD+:ammonia ligase (AMP-forming) (EC 6.3.1.5, 6.3.5.1), encoded by Thimo_2189.
- H(+) + nicotinate beta-D-ribonucleotide + ATP <=> diphosphate(3-) + deamido-NAD(2-) in the intracellular. ATP:nicotinamide-nucleotide adenylyltransferase (EC 2.7.7.1, 2.7.7.18), encoded by Thimo_1080.
- 2 H(+) + 5-phosphoribosyl diphosphate + quinolinate(2-) <=> diphosphate(3-) + CO(2) + nicotinate beta-D-ribonucleotide in the intracellular. Nicotinate-nucleotide:pyrophosphate phosphoribosyltransferase (carboxylating) (EC 2.4.2.19), encoded by Thimo_1735.
- nicotinate beta-D-ribonucleotide + H2O <=> beta-D-ribosylnicotinate + phosphate in the intracellular. Nicotinate D-ribonucleotide phosphohydrolase (EC 3.1.3.5), encoded by Thimo_1329 or Thimo_2225.
- Iminoaspartate + glycerone phosphate <=> 2 H2O + quinolinate(2-) + phosphate in the intracellular. glycerone phosphate:iminosuccinate alkyltransferase (cyclizing) (EC 2.5.1.72), encoded by Thimo_2234.
- H2O + beta-nicotinamide D-ribonucleotide <=> beta-nicotinamide D-riboside + phosphate in the intracellular. Nicotinamide ribonucleotide phosphohydrolase (EC 3.1.3.5), encoded by Thimo_1329 or Thimo_2225.